Amino acids and related molecules in Arthrobacter crystallopoietes BAB 32
Subsystem of EMBL GEMs Arthrobacter crystallopoietes BAB 32, a genome-scale metabolic model of Arthrobacter crystallopoietes BAB 32. It holds 8 reactions and 5 genes.
The model file names no subsystems; reactions are grouped by the subsystem or pathway that their identifiers have in BiGG, VMH, KEGG or MetaCyc, so a group may be only a fragment of its pathway.

reaction | equation | compartment | EC | gene rule | PMID
Acetylornithine deacetylase | N2-Acetyl-L-ornithine + H2O => Acetate + L Ornithine | cytosol | 3.5.1.14, 3.5.1.16 | WP_005268707.1 | -
N6 acetyl LL 2 6 diaminoheptanedioate amidohydrolase | H2O + N6 Acetyl LL 2 6 diaminopimelate <=> LL-2,6-Diaminoheptanedioate + Acetate | cytosol | - | WP_005269035.1 | -
Ornithine carbamoyltransferase | Carbamoyl phosphate + L Ornithine <=> L-Citrulline + H+ + Phosphate | cytosol | 2.1.3.3 | - | -
Tetrahydrodipicolinate acetyltransferase | Acetyl-CoA + H2O + 2,3,4,5-Tetrahydrodipicolinate => CoA + N Acetyl L 2 amino 6 oxopimelate | cytosol | 2.3.1.-, 2.3.1.89 | WP_081608422.1 | -
Acetyl L L diaminopimelate aminotransferase | L-Glutamate + N Acetyl L 2 amino 6 oxopimelate => 2-Oxoglutarate + N6 Acetyl LL 2 6 diaminopimelate | cytosol | - | - | -
Gamma glutamyltransferase | Reduced glutathione + H2O <=> Cys-Gly + L-Glutamate | extracellular space | 3.4.19, 3.4.19.13 | WP_043846818.1 | -
L methionine S oxide reductase  trdrd | Reduced thioredoxin + L Methionine S oxide => H2O + L-Methionine + Oxidized thioredoxin | cytosol | 1.8.4.13, 1.8.4.14 | WP_043846398.1 | -
L methionine S oxide reductase  H2O2 | Hydrogen peroxide + L-Methionine => H2O + L Methionine S oxide | cytosol | - | WP_043846398.1 | -